# Phosphatidylcholine biosynthesis PC(12:0/16:0) (PW002808)

Organism: Saccharomyces cerevisiae S288C
Source: YMDB

## Proteins
Phosphatidylethanolamine N-methyltransferase (PEM1, YGR157W, P05374); Methylene-fatty-acyl-phospholipid synthase (OPI3, YJR073C, P05375)

## Metabolites
S-Adenosylhomocysteine; S-Adenosylmethionine; S-Adenosyl-L-methionine; hydron; PA(16:0/16:1(9Z)); PC(12:0/16:0); PE(12:0/16:0); PE-NMe2(12:0/16:0); PE-NMe(12:0/16:0)

## Reactions of these enzymes among the pathway's metabolites
1. PE(12:0/16:0) + S-Adenosyl-L-methionine => PE-NMe(12:0/16:0) + hydron + S-Adenosylhomocysteine; enzyme: Phosphatidylethanolamine N-methyltransferase (PEM1)
2. PE-NMe(12:0/16:0) + S-Adenosylmethionine => PE-NMe2(12:0/16:0) + S-Adenosylhomocysteine + Hydrogen Ion; enzyme: Methylene-fatty-acyl-phospholipid synthase (OPI3)
3. PE-NMe2(12:0/16:0) + S-Adenosylmethionine => S-Adenosylhomocysteine + Hydrogen Ion + PC(12:0/16:0); enzyme: Methylene-fatty-acyl-phospholipid synthase (OPI3)
4. PE(12:0/16:0) + S-Adenosylmethionine => PE-NMe(12:0/16:0) + Hydrogen Ion + S-Adenosylhomocysteine; enzyme: Phosphatidylethanolamine N-methyltransferase (PEM1)